One subsystem of Path2Models BMID000000141027, a genome-scale metabolic model of Halalkalicoccus jeotgali (strain DSM 18796 / CECT 7217 / JCM 14584 / KCTC 4019 / B3): 4 reactions and 4 genes.
The model assigns no subsystems; reactions are grouped by the KEGG pathway of their KEGG reaction, so a group may be only a fragment of its pathway. Arrows are two-way because the pipeline did not curate directions.

- H(+) + AMP + Holo-[carboxylase] <-> biotinyl-5'-AMP + Apo-[carboxylase] in the intracellular. Biotinyl-5'-AMP:apo-[carboxylase] ligase (AMP-forming) (EC 6.3.4.10, 6.3.4.11, 6.3.4.15, 6.3.4.9), encoded by HACJB3_RS06715. KEGG R05145.
- H(+) + ATP + biotin <-> diphosphate(3-) + biotinyl-5'-AMP in the intracellular. biotin:CoA ligase (AMP-forming) (EC 6.2.1.11, 6.3.4.10, 6.3.4.11, 6.3.4.15, 6.3.4.9), encoded by HACJB3_RS06715. KEGG R01074.
- H(+) + NADPH + 3-Ketoglutaryl-[acp] methyl ester <-> NADP(+) + 3-Hydroxyglutaryl-[acp] methyl ester in the intracellular. 3-hydroxyglutaryl-[acp]-methyl-ester:NADP+ oxidoreductase (EC 1.1.1.100), encoded by HACJB3_RS00020 or HACJB3_RS09295 or HACJB3_RS19220. KEGG R10116.
- H(+) + NADPH + 3-Ketopimeloyl-[acp] methyl ester <-> NADP(+) + 3-Hydroxypimeloyl-[acp] methyl ester in the intracellular. 3-hydroxypimeloyl-[acp]-methyl-ester:NADP+ oxidoreductase (EC 1.1.1.100), encoded by HACJB3_RS00020 or HACJB3_RS09295 or HACJB3_RS19220. KEGG R10120.

Genes: HACJB3_RS06715, HACJB3_RS00020, HACJB3_RS09295, HACJB3_RS19220

Subsystem: Biotin metabolism